yli (kcorreia/cobrapy): genome-scale metabolic model of an organism or community that the file does not name
File yli.xml in the GitHub repository kcorreia/cobrapy.

The model has 1142 reactions, 843 metabolites and 0 genes. Metabolites by compartment: cytosol 552, mitochondrion 164, extracellular space 127.

Subsystems (reactions, genes):
- Transport, Extracellular: 130, 0
- Exchange reaction: 125, 0
- Transport, Mitochondrial: 105, 0
- Purine metabolism: 65, 0
- Pyrimidine metabolism: 59, 0
- Fatty acid metabolism: 56, 0
- Fatty acid elongation: 33, 0
- Cysteine and methionine metabolism: 31, 0
- Sphingolipid metabolism: 31, 0
- Glycerophospholipid metabolism: 26, 0
- Arginine and proline metabolism: 23, 0
- Glycolysis/Gluconeogenesis: 22, 0
- Fatty acid biosynthesis: 21, 0
- Valine, leucine and isoleucine degradation: 21, 0
- Glycine, serine and threonine metabolism: 20, 0
- Valine, leucine and isoleucine biosynthesis: 20, 0
- Phenylalanine, tyrosine and tryptophan biosynthesis: 17, 0
- Tryptophan metabolism: 17, 0
- Steroid biosynthesis: 14, 0
- Vitamin B6 metabolism: 14, 0
- Nicotinate and nicotinamide metabolism: 12, 0
- Starch and sucrose metabolism: 12, 0
- Terpenoid backbone biosynthesis: 12, 0
- Alanine, aspartate and glutamate metabolism: 11, 0
- Folate biosynthesis: 11, 0
- Porphyrin and chlorophyll metabolism: 11, 0
- Riboflavin metabolism: 11, 0
- Citrate cycle (TCA cycle): 11, 0
- Amino sugar and nucleotide sugar metabolism: 10, 0
- Inositol phosphate metabolism: 10, 0
- One carbon pool by folate: 10, 0
- Pantothenate and CoA biosynthesis: 10, 0
- Pentose phosphate pathway: 10, 0
- Thiamine metabolism: 10, 0
- Fructose and mannose metabolism: 9, 0
- Glycerolipid metabolism: 9, 0
- Histidine metabolism: 9, 0
- Lysine biosynthesis: 9, 0
- Pyruvate metabolism: 9, 0
- Oxidative phosphorylation: 8, 0
- Tyrosine metabolism: 8, 0
- Ubiquinone and other terpenoid-quinone biosynthesis: 8, 0
- Glutathione metabolism: 7, 0
- Methane metabolism: 7, 0
- Glyoxylate and dicarboxylate metabolism: 6, 0
- Phenylalanine metabolism: 6, 0
- Propanoate metabolism: 6, 0
- Sulfur metabolism: 6, 0
- beta-Alanine metabolism: 4, 0
- Butanoate metabolism: 4, 0
- Galactose metabolism: 4, 0
- Synthesis and degradation of ketone bodies: 4, 0
- N-Glycan biosynthesis: 4, 0
- Lysine degradation: 3, 0
- Taurine and hypotaurine metabolism: 3, 0
- Nitrogen metabolism: 2, 0
- Pentose and glucuronate interconversions: 2, 0
- Maintenance: 1, 0
- Biomass biosynthesis: 1, 0
- Transport, mitochondrial: 1, 0
- Glycerolipid Metabolism: 1, 0

Biomass reaction Biomass: 0.2815 1,3-beta-D-Glucan + 0.2471 L-Alanine + 0.0482 AMP + 0.1464 L-Arginine + 0.1647 L-Asparagine + 0.1647 L-Aspartate + 86.7881 ATP + 0.2591 Chitin (monomer) + 0.0368 CMP + 0.0305 L-Cysteine + 0.0244 dAMP + 0.024 dCMP + 0.024 dGMP + 0.0244 dTMP + 0.0054 Ergosterol + 0.2013 L-Glutamine + 0.2013 L-Glutamate + 0.18 Glycine + 0.0593 GMP + 83.689 H2O + 0.0946 L-Histidine + 0.1342 L-Isoleucine + 0.2684 L-Leucine + 0.2135 L-Lysine + 0.0704 Mannan + 0.0946 L-Methionine + 0.0013 Phosphatidate, yeast-specific + 0.0141 Phosphatidylcholine, yeast-specific + 0.0103 phosphatidylethanolamine, yeast-specific + 0.1464 L-Phenylalanine + 0.1434 L-Proline + 0.0038 phosphatidylserine, yeast-specific + 0.0125 phosphatidyl-1D-myo-inositol, yeast-specific + 0.1708 L-Serine + 0.02 Sulfate + 0.1861 L-Threonine + 0.002 Trehalose + 0.3333 triglyceride, yeast-specific + 0.0305 L-Tryptophan + 0.0946 L-Tyrosine + 0.0397 UMP + 0.061 L-Valine + 0.0253 zymosterol => 86.7881 ADP + 86.7881 H+ + 86.7881 Phosphate